One subsystem of blankName (saracardoso/Metabolic_Models), a genome-scale metabolic model of Homo sapiens: 32 reactions and 48 genes.

- isocitrate + NADP+ → AKG + CO2 + NADPH in the peroxisome. MAR00712 (EC 1.1.1.42), encoded by IDH1 or IDH2. PMID 15173171, 10521434.
- 2 ferricytochrome B5 + NADH → 2 ferrocytochrome B5 + H+ + NAD+ in the cytosol. MAR03992 (EC 1.6.2.2), encoded by CYB5R4 or CYB5R3 or CYB5R1 or CYB5R2 or CYB5R5. PMID 2500149, 6841358, 7294831, 8143727. Closed in the default model.
- 3-hydroxyanthranilate + O2 → 2-amino-3-carboxymuconate semialdehyde + H+ in the cytosol. MAR04228 (EC 1.13.11.6), encoded by HAAO. PMID 12007609.
- H2O + NAD+ → AMP + 2 H+ + nicotinamide D-ribonucleotide in the cytosol. MAR04263 (EC 3.6.1.22), encoded by NUDT12. Closed in the default model.
- H2O + nicotinamide D-ribonucleotide → H+ + NH3 + nicotinate ribonucleotide in the cytosol. MAR04259 (EC 3.5.1.42), no gene assigned. PMID 7021549. Closed in the default model.
- H2O + nicotinate ribonucleotide → nicotinate D-ribonucleoside + Pi in the cytosol. MAR04252 (EC 3.1.3.5), encoded by ACP3 or NT5C2 or NT5C1A or NT5C3A or NT5C or NT5E or NT5C3B or RBAK or NT5C1B or NT5M or NT5C1B-RDH14. PMID 11690631, 17405878, 6284244, 7999131.
- ATP + nicotinate D-ribonucleoside → ADP + H+ + nicotinate ribonucleotide in the cytosol. MAR04253, encoded by NMRK2 or NMRK1.
- H+ + nicotinate + PRPP ⇌ nicotinate ribonucleotide + PPi in the cytosol. MAR04254 (EC 2.4.2.11), encoded by NAPRT. PMID 17604275.
- ATP + H+ + nicotinate ribonucleotide ⇌ deamido-NAD + PPi in the cytosol. MAR04257 (EC 2.7.7.1, 2.7.7.18), encoded by NMNAT2 or NMNAT3 or NMNAT1.
- deamido-NAD + H2O → AMP + 2 H+ + nicotinate ribonucleotide in the cytosol. MAR04255 (EC 3.6.1.22, 3.6.1.9), encoded by NUDT12 or ENPP3 or ENPP1. PMID 11579996, 11946484. Closed in the default model.
- ATP + deamido-NAD + glutamine + H2O → AMP + glutamate + H+ + NAD+ + PPi in the cytosol. MAR04260 (EC 6.3.5.1), encoded by NADSYN1. PMID 11947665, 12547821, 2107886.
- ATP + deamido-NAD + NH3 → AMP + NAD+ + PPi in the cytosol. MAR04261 (EC 6.3.5.1), encoded by NADSYN1.
- nicotinate D-ribonucleoside + Pi → H+ + nicotinate + ribose-1-phosphate in the cytosol. MAR04662 (EC 2.4.2.1), encoded by PNP. PMID 2301, 37803.
- H+ + nicotinamide + ribose-1-phosphate ⇌ nicotinamide ribonucleoside + Pi in the cytosol. MAR08791 (EC 2.4.2.1), encoded by PNP.
- ATP + nicotinamide ribonucleoside → ADP + H+ + nicotinamide D-ribonucleotide in the cytosol. MAR04265 (EC 2.7.1.22), encoded by NMRK2 or NMRK1.
- nicotinamide D-ribonucleotide + PPi ⇌ H+ + nicotinamide + PRPP in the cytosol. MAR04262 (EC 2.4.2.12), encoded by NAMPT. PMID 12555668, 1443581, 14612543, 4344987, 6176238.
- nicotinamide + SAM → 1-methylnicotinamide + SAH in the cytosol. MAR07676 (EC 2.1.1.1), encoded by NNMT.
- 2 H+ + PRPP + quinolinate → CO2 + nicotinate ribonucleotide + PPi in the cytosol. MAR04251 (EC 2.4.2.19), encoded by QPRT. PMID 17868694.
- H2O + nicotinamide D-ribonucleotide → nicotinamide ribonucleoside + Pi in the cytosol. MAR04264 (EC 3.1.3.5), encoded by ACP3 or NT5C2 or NT5C1A or NT5C3A or NT5C or NT5E or NT5C3B or NT5C1B or NT5M or NT5C1B-RDH14. Closed in the default model.
- ATP + H+ + nicotinamide D-ribonucleotide → NAD+ + PPi in the cytosol. Nicotinamide-Nucleotide Adenylyltransferase (EC 2.7.4.6), encoded by NMNAT2 or NMNAT3.
- ATP + H+ + nicotinamide D-ribonucleotide → NAD+ + PPi in the mitochondria. MAR04267 (EC 2.7.7.1), encoded by NMNAT2 or NMNAT3 or NMNAT1. Closed in the default model.
- ATP + NAD+ → ADP + H+ + NADP+ in the cytosol. MAR04269 (EC 2.7.1.23), encoded by NADK or NADK2. PMID 11594753.
- H2O + NADP+ → NAD+ + Pi in the cytosol. MAR04270 (EC 3.1.3.2), encoded by ACP3 or ACP5 or ACP4 or ACP1 or PXYLP1 or ACP6 or ACP7. Closed in the default model.
- ATP + H+ + nicotinate ribonucleotide ⇌ deamido-NAD + PPi in the nucleus. MAR04276 (EC 2.7.7.1), encoded by NMNAT1.
- ATP + deamido-NAD + NH3 → AMP + NAD+ + PPi in the nucleus. MAR04278 (EC 6.3.5.1), encoded by NADSYN1.
- H2O + NAD+ → ADP-ribose + H+ + nicotinamide in the extracellular. MAR07142 (EC 3.2.2.5), encoded by CD38 or BST1.
- H2O + NAD+ → ADP-ribose + H+ + nicotinamide in the cytosol. MAR07143 (EC 3.2.2.5), encoded by CD38 or BST1.
- [protein]-L-arginine + NAD+ → [protein]-omega-N-(ADP-D-ribosyl)-L-arginine + H+ + nicotinamide in the cytosol. MAR07623 (EC 2.4.2.31), encoded by SIRT6 or ART4 or ART1 or ART3 or ART5.
- [protein]-L-arginine + H2O + NAD+ → [protein] + H+ + N(omega)-(ADP-D-ribosyl)-L-arginine + nicotinamide in the cytosol. MAR07625 (EC 2.4.2.31), encoded by SIRT6 or ART4 or ART1 or ART3 or ART5.
- H2O + NADP+ → ADP-ribose-2-phosphate + H+ + nicotinamide in the cytosol. MAR07627 (EC 3.2.2.5), encoded by CD38 or BST1.
- H2O + NADP+ → ADP-ribose-2-phosphate + H+ + nicotinamide in the extracellular. MAR08788 (EC 3.2.2.5), encoded by CD38 or BST1.
- ATP + H+ + nicotinamide D-ribonucleotide → NAD+ + PPi in the nucleus. MAR08790 (EC 2.7.7.1), encoded by NMNAT1.

Subsystem: Nicotinate and nicotinamide metabolism